output_orthofinder_from_CFT073 (PaulineGHG/aucomana): ubiquinol-8 biosynthesis (eukaryotic)
Organism: an organism or community that the file does not name
4 reactions and 4 genes.

1. 2-octaprenyl-6-methoxyphenol hydroxylase
   2-methoxy-6-(all-trans-octaprenyl)phenol + dioxygen + NADPH + H+ → 2-methoxy-6-all trans-octaprenyl-1,4-benzoquinol + H2O + NADP+  (cytosol)
   Genes: SF2893

2. 4-hydroxybenzoate octaprenyltransferase
   all-trans-octaprenyl diphosphate + 4-Hydroxybenzoate → 4-hydroxy-3-octaprenylbenzoate + diphosphate  (cytosol)
   Genes: SF4165

3. 2-octaprenyl-3-methyl-6-methoxy-1,4-benzoquinol hydroxylase
   6-methoxy-3-methyl-2-all-trans-octaprenyl-1,4-benzoquinol + dioxygen + a reduced unknown two electron carrier → 3-demethylubiquinol-8 + H2O + an oxidized unknown electron carrier  (cytosol)
   Genes: SF0620

4. 3-demethylubiquinone-9 3-methyltransferase
   S-adenosyl-L-methionine + 3-demethylubiquinol-8 → H+ + ubiquinol-8 + S-adenosyl-L-homocysteine  (cytosol)
   Genes: SF2312

Genes: SF2893, SF4165, SF2312, SF0620